AGORA2 Streptococcus agalactiae CCUG 28551: Beta-alanine metabolism
Organism: Streptococcus agalactiae CCUG 28551
7 reactions and 11 genes.

1. Aminobutyraldehyde Dehydrogenase, EC 1.2.1.-, 1.2.1.19, 1.2.1.3
   4-Aminobutanal + H2O + NAD+ → 4-Aminobutanoate + 2 H+ + NADH  (cytosol)
   Genes: WP_000323650.1 or (SAG0054_RS113740 or WP_017645114.1)

2. 4-Aminobutyraldehyde:nad[c]+ oxidoreductase, EC 1.2.1.3
   4-Aminobutanal + H2O + NADP+ ⇌ 4-Aminobutanoate + 2 H+ + NADPH  (cytosol)
   Genes: WP_000323650.1

3. beta-Alanyl-CoA cmmonia-lyase
   beta-Alanyl-CoA ⇌ H+ + Ammonium + acryloyl-CoA(4-)  (cytosol)
   Genes: WP_000164582.1 or SAG0054_RS119795

4. beta-Alanyl-N(pai)-methyl-L-histidine hydrolase
   Anserine + H2O ⇌ 3-Methylhistidine + beta-alanine  (cytosol)
   Genes: SAG0054_RS119345

5. N-(D-1-carboxyethyl)-beta-alanine:NAD+ oxidoreductase(beta-alanine-forming)
   beta-Alanopine + H2O + NAD+ ⇌ beta-alanine + H+ + NADH + Pyruvate  (cytosol)
   Genes: SAG0054_RS120495 or QOR44_RS06445 or WP_000358401.1

6. N-Acetyl-beta-alanine amidohydrolase
   H2O + N-Acetyl-beta-alanine ⇌ Acetate + beta-alanine  (cytosol)
   Genes: SAG0054_RS117030 or nagA

7. Beta-Aminopropion Aldehyde:NAD+ Oxidoreductase
   beta-Aminopropion aldehyde + H2O + NAD+ → beta-alanine + 2 H+ + NADH  (cytosol)
   Genes: WP_000323650.1

Genes: WP_000323650.1, SAG0054_RS113740, WP_017645114.1, WP_000164582.1, SAG0054_RS119795, SAG0054_RS119345, SAG0054_RS120495, QOR44_RS06445, WP_000358401.1, SAG0054_RS117030, nagA